Pyruvate metabolism - Roseburia sp. 831b
KEGG pathway rose00620
Organism: Roseburia sp. 831b (Prokaryotes > Bacteria > Clostridia > Roseburia)
Genes are placed on KEGG's reference pathway by orthology. The organism may not use every step.
Only part of this genome's gene assignments is listed here.
Class: Metabolism > Carbohydrate metabolism

## Reactions
* Pyruvate <=> Phosphoenolpyruvate. ATP + Pyruvate + Orthophosphate <=> AMP + Phosphoenolpyruvate + Diphosphate (R00206, EC 2.7.9.1). Catalysed by pyruvate, orthophosphate dikinase: ppdK (BIV16_04035).
